metacyc:superpathway of fermentation (Chlamydomonas reinhardtii) in Escherichia coli K-12
Subsystem of Escherichia coli str. K-12 substr. MG1655 (brsynth/rpExtractSink), a genome-scale metabolic model of Escherichia coli K-12. It holds 6 reactions and 17 genes.
The model file names no subsystems; reactions are grouped by the subsystem or pathway that their identifiers have in BiGG, VMH, KEGG or MetaCyc, so a group may be only a fragment of its pathway.

1. R259D89AB, EC 1.1.1.28
   H(+) + NADH + pyruvate ⇌ (R)-lactate + NAD(+)  (cytoplasm)
   Genes: DLD_ECOLI or LDHD_ECOLI

2. R60B0BE3, EC 1.2.1.10
   CoA + acetaldehyde + NAD(+) ⇌ H(+) + NADH + acetyl-CoA  (cytoplasm)
   Genes: ACDH_ECOLI or ADHE_ECOLI

3. REA1C9317, EC 2.3.1.8
   CoA + acetyl phosphate ⇌ acetyl-CoA + phosphate  (cytoplasm)
   Genes: EUTD_ECOLI or PTA_ECOLI

4. R7440BED0, EC 1.1.1.1, 1.1.1.71
   H(+) + NADH + acetaldehyde ⇌ ethanol + NAD(+)  (cytoplasm)
   Genes: ADHE_ECOLI or ADHP_ECOLI or FRMA_ECOLI

5. R3E60B554, EC 2.7.2.1, 2.7.2.15
   acetate + ATP ⇌ acetyl phosphate + ADP  (cytoplasm)
   Genes: ACKA_ECOLI or PURT_ECOLI or TDCD_ECOLI

6. R9794A35C, EC 2.3.1.54
   CoA + pyruvate → acetyl-CoA + formate  (cytoplasm)
   Genes: (GRCA_ECOLI and PFLA_ECOLI and PFLB_ECOLI) or (PFLA_ECOLI and PFLB_ECOLI) or (PFLA_ECOLI and TDCE_ECOLI) or (PFLC_ECOLI and PFLD_ECOLI)

Genes: DLD_ECOLI, LDHD_ECOLI, ACKA_ECOLI, PURT_ECOLI, TDCD_ECOLI, ACDH_ECOLI, ADHE_ECOLI, ADHP_ECOLI, FRMA_ECOLI, GRCA_ECOLI, PFLA_ECOLI, PFLB_ECOLI, TDCE_ECOLI, PFLC_ECOLI, PFLD_ECOLI, EUTD_ECOLI, PTA_ECOLI